One subsystem of Achromobacter xylosoxidans NJ810_G1325 (cristalzucsd/Achromobacter_xylosoxidans), a genome-scale metabolic model of Achromobacter xylosoxidans: 11 reactions and 23 genes.
The model file names no subsystems; reactions are grouped by the subsystem or pathway that their identifiers have in BiGG, VMH, KEGG or MetaCyc, so a group may be only a fragment of its pathway.

1. Fumarate reductase, EC 1.3.99.1
   Fumarate + 2-Demethylmenaquinol 8 => 2-Demethylmenaquinone 8 + Succinate  (cytoplasm)
   Genes: fig|85698.283.peg.5533 or fig|85698.283.peg.461 or fig|85698.283.peg.461

2. Succinyl-CoA synthetase (ADP-forming), EC 6.2.1.5
   ATP + Succinate + CoA <=> ADP + Phosphate + Succinyl-CoA  (cytoplasm)
   Genes: fig|85698.283.peg.4316 and fig|85698.283.peg.4315

3. Fumarase, EC 4.2.1.2
   Fumarate + H2O <=> L-Malate  (cytoplasm)
   Genes: fig|85698.283.peg.5148 or fig|85698.283.peg.5148 or fig|85698.283.peg.5148

4. Malate dehydrogenase, EC 1.1.1.37, 1.1.1.299
   NAD+ + L-Malate <=> H+ + Oxaloacetate + NADH  (cytoplasm)
   Genes: fig|85698.283.peg.5606 or fig|85698.283.peg.818 or fig|85698.283.peg.1480 or fig|85698.283.peg.3362

5. Citrate synthase, EC 2.3.3.16, 2.3.3.1, 2.3.3.3
   Acetyl-CoA + H2O + Oxaloacetate => H+ + Citrate + CoA  (cytoplasm)
   Genes: fig|85698.283.peg.811

6. Aconitase (half-reaction A, Citrate hydro-lyase), EC 4.2.1.3
   Citrate <=> H2O + Cis-Aconitate  (cytoplasm)
   Genes: fig|85698.283.peg.3769 or fig|85698.283.peg.1442 or fig|85698.283.peg.1086

7. Aconitase (half-reaction B, Isocitrate hydro-lyase), EC 4.2.1.3
   H2O + Cis-Aconitate <=> Isocitrate  (cytoplasm)
   Genes: fig|85698.283.peg.3769 or fig|85698.283.peg.1442 or fig|85698.283.peg.1086

8. Isocitrate dehydrogenase (NADP), EC 1.1.1.42
   NADP+ + Isocitrate <=> 2-Oxoglutarate + NADPH + CO2  (cytoplasm)
   Genes: fig|85698.283.peg.2540 or fig|85698.283.peg.4822

9. 2-Oxogluterate dehydrogenase, EC 1.2.1.52, 2.3.1.61, 1.8.1.4, 1.2.4.2
   2-Oxoglutarate + NAD+ + CoA => NADH + CO2 + Succinyl-CoA  (cytoplasm)
   Genes: fig|85698.283.peg.800 or fig|85698.283.peg.799 or (fig|85698.283.peg.798 and fig|85698.283.peg.1888 and fig|85698.283.peg.1940 and fig|85698.283.peg.2186 and fig|85698.283.peg.496)

10. Malate dehydrogenase (ubiquinone 8 as acceptor)
   L-Malate + Ubiquinone-8 => Ubiquinol-8 + Oxaloacetate  (cytoplasm)
   Genes: fig|85698.283.peg.2481

11. Malate oxidase, EC 1.1.5.4
   O2 + L-Malate => Hydrogen peroxide + Oxaloacetate  (cytoplasm)
   Genes: fig|85698.283.peg.2481

Genes: fig|85698.283.peg.811, fig|85698.283.peg.2540, fig|85698.283.peg.4822, fig|85698.283.peg.5533, fig|85698.283.peg.461, fig|85698.283.peg.5606, fig|85698.283.peg.818, fig|85698.283.peg.1480, fig|85698.283.peg.3362, fig|85698.283.peg.5148, fig|85698.283.peg.800, fig|85698.283.peg.799, fig|85698.283.peg.798, fig|85698.283.peg.1888, fig|85698.283.peg.1940, fig|85698.283.peg.2186, fig|85698.283.peg.496, fig|85698.283.peg.2481, fig|85698.283.peg.4316, fig|85698.283.peg.4315, fig|85698.283.peg.3769, fig|85698.283.peg.1442, fig|85698.283.peg.1086

Subsystem: Citric Acid Cycle